1950427.0 (lanl/friendlyNets): genome-scale metabolic model of Bacteroidales bacterium UBA1745
File 1950427.0.xml in the GitHub repository lanl/friendlyNets.

The model has 1042 reactions, 1023 metabolites and 593 genes. Metabolites by compartment: cytosol 926, extracellular space 97.
The model file names no subsystems; reactions are grouped by the subsystem or pathway that their identifiers have in BiGG, VMH, KEGG or MetaCyc, so a group may be only a fragment of its pathway.

Subsystems (reactions, genes):
- Reactions with no subsystem: 213, 146
- Transport: 106, 58
- Exchange and demand reactions: 100, 0
- Purine metabolism: 54, 32
- Pyrimidine metabolism: 46, 20
- Lipopolysaccharide biosynthesis: 20, 13
- Glycine, serine and threonine metabolism: 19, 29
- Valine, leucine and isoleucine degradation: 18, 11
- Arginine and proline metabolism: 18, 11
- Fatty acid biosynthesis: 17, 10
- Phenylalanine, tyrosine and tryptophan biosynthesis: 17, 13
- Terpenoid backbone biosynthesis: 16, 7
- Alanine, aspartate and glutamate metabolism: 15, 34
- Porphyrin and chlorophyll metabolism: 15, 2
- Glycolysis / Gluconeogenesis: 14, 26
- Folate biosynthesis: 13, 11
- Pentose and glucuronate interconversions: 13, 12
- Cysteine and methionine metabolism: 12, 12
- Histidine metabolism: 12, 12
- Nicotinate and nicotinamide metabolism: 12, 9
- Ubiquinone and other terpenoid-quinone biosynthesis: 12, 7
- Fatty acid elongation: 11, 2
- Lysine biosynthesis: 11, 12
- Valine, leucine and isoleucine biosynthesis: 11, 18
- Starch and sucrose metabolism: 10, 16
- Fatty Acid Degradation: 10, 3
- Pentose phosphate pathway: 10, 15
- Riboflavin metabolism: 9, 5
- One carbon pool by folate: 9, 9
- Vitamin B6 metabolism: 9, 6
- Amino sugar and nucleotide sugar metabolism: 9, 6
- Pantothenate and CoA biosynthesis: 8, 6
- Citrate cycle (TCA cycle): 8, 9
- Fructose and mannose metabolism: 8, 8
- Propanoate metabolism: 7, 15
- Galactose metabolism: 7, 8
- Pyruvate metabolism: 7, 9
- Peptidoglycan biosynthesis: 6, 7
- Streptomycin biosynthesis: 5, 10
- Thiamine metabolism: 5, 5
- Glyoxylate and dicarboxylate metabolism: 5, 5
- superpathway of chorismate metabolism: 4, 2
- Methane metabolism: 4, 5
- Butanoate metabolism: 4, 7
- Lysine degradation: 4, 4
- cyanophycin metabolism: 4, 2
- Carotenoid biosynthesis: 3, 1
- Phenylalanine metabolism: 3, 8
- Glycerophospholipid metabolism: 3, 2
- Sulfur metabolism: 3, 2
- Carbon fixation in photosynthetic organisms: 3, 5
- Glutathione metabolism: 3, 5
- Glycerolipid metabolism: 3, 6
- biotin biosynthesis I: 3, 3
- ubiquinol-8 biosynthesis (eukaryotic): 3, 0
- superpathway of branched chain amino acid biosynthesis: 3, 0
- mevalonate pathway III (archaea): 3, 0
- glycerol-3-phosphate to cytochrome bo oxidase electron transfer: 2, 1
- Taurine and hypotaurine metabolism: 2, 3
- 2-deoxy-D-glucose 6-phosphate degradation: 2, 2
- Lipid A-core biosynthesis (E. coli K-12): 2, 1
- D-Alanine metabolism: 2, 4
- aerobic respiration I (cytochrome c): 2, 4
- Synthesis and degradation of ketone bodies: 2, 2
- long-chain fatty acid activation: 2, 3
- Biotin metabolism: 2, 0
- L-histidine degradation II: 2, 0
- L-methionine biosynthesis I: 2, 0
- Biosynthesis of siderophore group nonribosomal peptides: 1, 2
- superpathway of (Kdo)2-lipid A biosynthesis: 1, 3
- D-arabinose degradation II: 1, 1
- Cyanoamino acid metabolism: 1, 1
- L-lysine biosynthesis I: 1, 1
- glycerol degradation I: 1, 1
- L-idonate degradation: 1, 1
- superoxide radicals degradation: 1, 1
- choline-O-sulfate degradation: 1, 3
- ATP biosynthesis: 1, 13
- Tyrosine metabolism: 1, 1
- superpathway of methylglyoxal degradation: 1, 1
- fructoselysine and psicoselysine degradation: 1, 1
- Selenocompound metabolism: 1, 1
- pyruvate to cytochrome bo oxidase electron transfer: 1, 1
- Caprolactam degradation: 1, 1
- trehalose biosynthesis I: 1, 1
- D-Glutamine and D-glutamate metabolism: 1, 1
- beta-Alanine metabolism: 1, 1
- Aminobenzoate degradation: 1, 2
- superpathway of histidine, purine, and pyrimidine biosynthesis: 1, 1
- muropeptide degradation: 1, 1
- sedoheptulose bisphosphate bypass: 1, 3
- enterobacterial common antigen biosynthesis: 1, 1
- methanogenesis from trimethylamine: 1, 1
- thiamine diphosphate biosynthesis I (E. coli): 1, 2
- thiazole biosynthesis II (aerobic bacteria): 1, 1
- pyruvate fermentation to acetate and lactate I: 1, 1
- methylerythritol phosphate pathway I: 1, 1
- UDP-N-acetyl-beta-L-fucosamine biosynthesis: 1, 1
- lipoate biosynthesis and incorporation III (Bacillus): 1, 1
- glycogen degradation I: 1, 3
- Nitrogen metabolism: 1, 0
- Tryptophan metabolism: 1, 0
- L-lysine degradation VII: 1, 0
- rubber biosynthesis: 1, 0
- pyridoxal 5'-phosphate biosynthesis II: 1, 0
- L-histidine degradation V: 1, 0
- mixed acid fermentation: 1, 0
- L-cysteine degradation II: 1, 0

Biomass reaction biomass: 0.00280616 Heme + 0.00280616 Siroheme + 0.00280616 Spermidine + 0.0311453 phosphatidylethanolamine dioctadecanoyl + 0.0311453 Phosphatidylglycerol dioctadecanoyl + 0.00280616 Mn2+ + 0.00280616 Co2+ + 0.00280616 Cu2+ + 0.0250106 core oligosaccharide lipid A + 0.00280616 Ca2+ + 0.0311453 Stearoylcardiolipin (B. subtilis) + 0.00280616 Calomide + 0.00280616 Tetrahydrofolate + 0.00280616 Ubiquinone-8 + 0.00280616 Fe2+ + 0.0250106 Peptidoglycan polymer (n subunits) + 0.00280616 Menaquinone 8 + 0.00280616 Riboflavin + 0.00280616 NAD + 40.1102 ATP + 0.219088 L-Glutamate + 0.0908319 UTP + 0.00280616 FMN + 0.00280616 CoA + 0.00280616 Sulfate + 0.427934 L-Alanine + DNA replication + 0.00280616 Zn2+ + 0.211073 L-Threonine + 0.00280616 10-Formyltetrahydrofolate + 0.00280616 Pyridoxal phosphate + 0.00280616 BIOT + 0.00280616 ACP + 0.246697 L-Arginine + 0.00280616 S-Adenosyl-L-methionine + 0.0157642 TTP + Protein biosynthesis + 0.135407 GTP + 0.375389 L-Leucine + 0.00280616 GSH + 0.200831 L-Aspartate + 0.184355 L-Proline + 0.0841036 CTP + 0.00280616 2-Demethylmenaquinone 8 + 0.241799 L-Isoleucine + 0.219088 L-Glutamine + 0.00280616 NADP + 0.00280616 5-Methyltetrahydrofolate + 0.50987 Glycine + 0.154519 L-Phenylalanine + RNA transcription + 0.00280616 Putrescine + 0.0162769 dCTP + 0.200831 L-Asparagine + 0.127801 L-Methionine + 0.00280616 UDP-N-acetylglucosamine + 0.0157642 dATP + 0.00280616 Cl- + 0.352233 L-Valine + 0.0250106 Bactoprenyl diphosphate + 0.120677 L-Tyrosine + 0.0472019 L-Tryptophan + 0.0162769 dGTP + 0.00280616 fe3 + 0.0761465 L-Cysteine + 0.00280616 TPP + 0.0792636 L-Histidine + 35.5403 H2O + 0.00280616 FAD + 0.179456 L-Serine + 0.00280616 K+ + 0.285438 L-Lysine + 0.00280616 Mg => Biomass + 0.00280616 Dimethylbenzimidazole + 0.00280616 apo-ACP + 40 ADP + 40 H+ + 0.4846 PPi + 39.9972 Phosphate + 0.0250106 Peptidoglycan polymer (n-1 subunits) + 0.00280616 Cobinamide